A KEGG organism pathway
Organism: Enterobacter sp. E20 (Prokaryotes > Bacteria > Enterobacteria > Enterobacter)
The steps and any description are KEGG's general ones. This genome's genes are matched to them by orthology.
Only part of this genome's gene assignments is listed here.

Interactions and regulation (reference wiring, genes placed by orthology)
  moaD activates moaE.

Genes
  mnmA (NI40_008905): tRNA-uridine 2-sulfurtransferase [K00566; EC 2.8.1.13]
  sseA (NI40_016500): thiosulfate/3-mercaptopyruvate sulfurtransferase [K01011; EC 2.8.1.1, 2.8.1.2]
  NI40_001005: thiamine biosynthesis protein ThiS [K03154]
  moaE (NI40_006330): molybdenum cofactor biosynthesis protein MoaE [K03635; EC 2.8.1.12]
  moaD (NI40_006325): sulfur-carrier protein [K03636]
  moaC (NI40_006320): molybdenum cofactor biosynthesis protein MoaC [K03637; EC 4.6.1.17]
  NI40_006315: molybdenum cofactor biosynthesis protein B [K03638; EC 2.7.7.75]
  moaA (NI40_006310): cyclic pyranopterin phosphate synthase MoaA [K03639; EC 4.1.99.22]
  mogA (NI40_003220): molybdenum cofactor biosynthesis protein MogA [K03831; EC 2.7.7.75]

Name of this pathway: Sulfur relay system - Enterobacter sp. E20
KEGG pathway enx04122
Class: Genetic Information Processing > Folding, sorting and degradation
